Galactose metabolism in an organism or community that the file does not name
Subsystem of M_xanthus_V4_efflux_P_Yeast (BondonMickael/M_xanthus-E_coli-Predation), a genome-scale metabolic model of an organism or community that the file does not name. It holds 7 reactions and 11 genes.
The model file names no subsystems; reactions are grouped by the subsystem or pathway that their identifiers have in BiGG, VMH, KEGG or MetaCyc, so a group may be only a fragment of its pathway.

1. UTP:D-Tagatose 6-phosphate 1-phosphotransferase (rxn02316_c), EC 2.7.1.11
   D-Tagatose 6-phosphate + UTP -> H+ + D-Tagatose 1,6-biphosphate + UDP  (cytosol)
   Genes: MXAN_4016 and MXAN_2372
   KEGG R03238; MetaNetX MNXR108040

2. ATP:D-tagatose-6-phosphate 1-phosphotransferase (rxn02314_c), EC 2.7.1.56, 2.7.1.11, 2.7.1.144
   ATP + D-Tagatose 6-phosphate <-> ADP + H+ + D-Tagatose 1,6-biphosphate  (cytosol)
   Genes: MXAN_4016 and MXAN_2372
   Rhea 12421, 12423; KEGG R03236; MetaNetX MNXR102509

3. ITP:D-Tagatose 6-phosphate 1-phosphotransferase (rxn02317_c), EC 2.7.1.11
   ITP + D-Tagatose 6-phosphate <-> H+ + IDP + D-Tagatose 1,6-biphosphate  (cytosol)
   Genes: MXAN_4016 and MXAN_2372
   KEGG R03239; MetaNetX MNXR108041

4. CTP:D-Tagatose 6-phosphate 1-phosphotransferase (rxn02315_c), EC 2.7.1.11
   CTP + D-Tagatose 6-phosphate -> CDP + H+ + D-Tagatose 1,6-biphosphate  (cytosol)
   Genes: MXAN_4016 and MXAN_2372
   KEGG R03237; MetaNetX MNXR108039

5. UDPglucose 4-epimerase (rxn00214_c), EC 5.1.3.2
   UDP-glucose <-> UDP-galactose  (cytosol)
   Genes: MXAN_1947 and MXAN_3507 and MXAN_1638 and MXAN_1531 and MXAN_1595 and MXAN_4027 and MXAN_1639
   Rhea 22171; KEGG R00291; MetaNetX MNXR138907, MNXR105057

6. Lactose galactohydrolase (rxn15230_c), EC 3.2.1.108, 3.2.1.23
   H2O + LACT <-> alpha-D-Glucose + Galactose  (cytosol)
   Genes: MXAN_6303
   KEGG R01678, R06098; MetaNetX MNXR101023

7. D-galactose 1-epimerase [c] (rxn40368_c)
   Galactose <-> alpha-D-Galactose  (cytosol)
   Genes: MXAN_5892
   KEGG R10619; MetaNetX MNXR113944

Genes: MXAN_4016, MXAN_2372, MXAN_1947, MXAN_3507, MXAN_1638, MXAN_1531, MXAN_1595, MXAN_4027, MXAN_1639, MXAN_5892, MXAN_6303